One subsystem of AGORA2 Campylobacter coli LMG 9853, a genome-scale metabolic model of Campylobacter coli LMG 9853, version 2.01: 3 reactions and 8 genes.

1. Superoxide Dismutase, EC 1.15.1.1
   2 H+ + 2 superoxide -> Hydrogen peroxide + O2  (cytosol)
   Genes: CCO81_RS04985
   KEGG R00275; MetaNetX MNXR104498

2. hydrogen peroxide reductase (thioredoxin), EC 1.11.1.7
   Hydrogen peroxide + Reduced thioredoxin -> 2 H2O + Oxidized thioredoxin  (cytosol)
   Genes: WP_002787235.1 or FOC43_RS02085 or FOC43_RS07780 or CCO81_RS04870 or FOC43_RS01610
   MetaNetX MNXR84323

3. Hydrogen-Peroxide:Hydrogen-Peroxide Oxidoreductase Ec:1.11.1.6
   2 Hydrogen peroxide -> 2 H2O + O2  (cytosol)
   Genes: (WP_002798038.1 or CCO81_RS04640) or (CCO81_RS04640 or WP_002798038.1)
   MetaNetX MNXR1045

Subsystem: ROS detoxification